One subsystem of Path2Models BMID000000142495, a genome-scale metabolic model of Bartonella australis (strain Aust/NH1): 10 reactions and 9 genes.
The model assigns no subsystems; reactions are grouped by the KEGG pathway of their KEGG reaction, so a group may be only a fragment of its pathway. Arrows are two-way because the pipeline did not curate directions.

- (KDO)2-(lauroyl)-lipid IVA + holo-[acyl-carrier protein] ⇌ a dodecanoyl-[acp] + (KDO)2-lipid IVA in the intracellular. R05146 (EC 2.3.1.-), encoded by BAnh1_05730. KEGG R05146.
- H(+) + CMP + (KDO)2-lipid IVA ⇌ (KDO)-lipid IVA + CMP-3-deoxy-D-manno-octulosonate in the intracellular. CMP-3-deoxy-D-manno-oct-2-ulosonate:(KDO)-lipid IVA 3-deoxy-D-manno-oct-2-ulosonate transferase (EC 2.4.99.13), encoded by BAnh1_01930. KEGG R05074, R06285.
- H(+) + diphosphate(3-) + CMP-3-deoxy-D-manno-octulosonate ⇌ CTP(3-) + 3-deoxy-D-manno-octulosonate in the intracellular. CTP:3-deoxy-D-manno-octulosonate cytidylyltransferase (EC 2.7.7.38), encoded by BAnh1_01620. KEGG R03351.
- H(+) + (KDO)-lipid IVA + CMP ⇌ lipid IVA(4-) + CMP-3-deoxy-D-manno-octulosonate in the intracellular. CMP-3-deoxy-D-manno-oct-2-ulosonate:lipid IVA 3-deoxy-D-manno-oct-2-ulosonate transferase (EC 2.4.99.12), encoded by BAnh1_01930. KEGG R04658.
- H(+) + lipid IVA(4-) + ADP ⇌ lipid A disaccharide + ATP in the intracellular. ATP:2,3,2',3'-tetrakis(3-hydroxytetradecanoyl)-D-glucosaminyl-beta-D-1,6-glucosaminyl-alpha-phosphate 4-O'-phosphotransferase (EC 2.7.1.130), encoded by BAnh1_01940. KEGG R04657.
- H(+) + lipid A disaccharide + UDP ⇌ UDP-2,3-bis(3-hydroxytetradecanoyl)-D-glucosamine(2-) + lipid X(2-) in the intracellular. UDP-2,3-bis(3-hydroxytetradecanoyl)glucosamine:2,3-bis-(3-hydroxytetradecanoyl)-alpha-D-glucosaminyl-1-phosphate 2,3-bis(3-hydroxytetradecanoyl)-glucosaminyltransferase (EC 2.4.1.182), encoded by BAnh1_05530. KEGG R04606.
- UDP-2,3-bis(3-hydroxytetradecanoyl)-D-glucosamine(2-) + holo-[acyl-carrier protein] ⇌ (3R)-3-Hydroxytetradecanoyl-[acyl-carrier protein] + UDP-3-O-[(3R)-3-hydroxytetradecanoyl]-D-glucosamine(1-) in the intracellular. (3R)-3-hydroxymyristoyl-[acyl-carrier protein]:UDP-3-O-[(3R)-3-hydroxymyristoyl]-alpha-D-glucosamine N-acetyltransferase (EC 2.3.1.191), encoded by BAnh1_05490. KEGG R04550.
- UDP-3-O-[(3R)-3-hydroxytetradecanoyl]-N-acetyl-alpha-D-glucosamine + holo-[acyl-carrier protein] ⇌ (3R)-3-Hydroxytetradecanoyl-[acyl-carrier protein] + UDP-N-acetyl-alpha-D-glucosamine(2-) in the intracellular. (R)-3-Hydroxytetradecanoly-[acyl-carrier-protein]:UDP-N-acetyl-glucosamine 3-O-(3-hydroxytetradecanoyl)transferase (EC 2.3.1.129), encoded by BAnh1_05510. KEGG R04567.
- H2O + UDP-3-O-[(3R)-3-hydroxytetradecanoyl]-N-acetyl-alpha-D-glucosamine ⇌ UDP-3-O-[(3R)-3-hydroxytetradecanoyl]-D-glucosamine(1-) + acetate in the intracellular. UDP-3-O-[(3R)-3-hydroxymyristoyl]-N-acetylglucosamine amidohydrolase (EC 3.5.1.108), encoded by BAnh1_08330. KEGG R04587.
- D-arabinose 5-phosphate + H2O + phosphoenolpyruvate ⇌ 8-phosphonato-3-deoxy-D-manno-oct-2-ulosonate(3-) + phosphate in the intracellular. phosphoenolpyruvate:D-arabinose-5-phosphate C-(1-carboxyvinyl)transferase (phosphate-hydrolysing, 2-carboxy-2-oxoethyl-forming) (EC 2.5.1.55, 4.1.2.16), encoded by BAnh1_04950. KEGG R03254.

Genes: BAnh1_01620, BAnh1_01940, BAnh1_05530, BAnh1_05730, BAnh1_01930, BAnh1_04950, BAnh1_05490, BAnh1_08330, BAnh1_05510

Subsystem: Lipopolysaccharide biosynthesis